Dioxin degradation in Ruminococcus obeum A2-162
Subsystem of Path2Models BMID000000142738, a genome-scale metabolic model of Ruminococcus obeum A2-162. It holds 1 reaction and 1 gene.
The model assigns no subsystems; reactions are grouped by the KEGG pathway of their KEGG reaction, so a group may be only a fragment of its pathway. Arrows are two-way because the pipeline did not curate directions.

1. acetaldehyde:NAD+ oxidoreductase (CoA-acetylating), EC 1.2.1.10
   H(+) + NADH(2-) + acetyl-CoA(4-) <=> CoA + acetaldehyde + NAD(+)  (intracellular)
   Genes: CK5_15330
   KEGG R00228